# Phenylalanine, tyrosine and tryptophan biosynthesis - Xanthomonas citri pv. citri UI7
KEGG pathway xcu00400
Organism: Xanthomonas citri pv. citri UI7 (Prokaryotes > Bacteria > other Gammaproteobacteria > Xanthomonas)
Genes are placed on KEGG's reference pathway by orthology. The organism may not use every step.
Class: Metabolism > Amino acid metabolism

Shikimate pathway, phosphoenolpyruvate + erythrose-4P => chorismate (module M00022, complete in this genome):
1. Phosphoenolpyruvate + D-Erythrose 4-phosphate => 2-Dehydro-3-deoxy-D-arabino-heptonate 7-phosphate. Phosphoenolpyruvate + D-Erythrose 4-phosphate + H2O <=> 2-Dehydro-3-deoxy-D-arabino-heptonate 7-phosphate + Orthophosphate (R01826, EC 2.5.1.54). Catalysed by 3-deoxy-7-phosphoheptulonate synthase: J159_01124, J159_00664.
2. 2-Dehydro-3-deoxy-D-arabino-heptonate 7-phosphate => 3-Dehydroquinate. 2-Dehydro-3-deoxy-D-arabino-heptonate 7-phosphate <=> 3-Dehydroquinate + Orthophosphate (R03083, EC 4.2.3.4). Catalysed by 3-dehydroquinate synthase: J159_03172.
3. 3-Dehydroquinate <=> 3-Dehydroshikimate. 3-Dehydroquinate <=> 3-Dehydroshikimate + H2O (R03084, EC 4.2.1.10). Catalysed by 3-dehydroquinate dehydratase I: J159_04332; 3-dehydroquinate dehydratase II: J159_00651.
4. 3-Dehydroshikimate <=> Shikimate. Shikimate + NADP+ <=> 3-Dehydroshikimate + NADPH + H+ (R02413, EC 1.1.1.25). Catalysed by shikimate dehydrogenase: J159_04161.
5. Shikimate => Shikimate 3-phosphate. ATP + Shikimate <=> ADP + Shikimate 3-phosphate (R02412, EC 2.7.1.71). Catalysed by shikimate kinase: J159_03171.
6. Shikimate 3-phosphate <=> 5-O-(1-Carboxyvinyl)-3-phosphoshikimate. Phosphoenolpyruvate + Shikimate 3-phosphate <=> Orthophosphate + 5-O-(1-Carboxyvinyl)-3-phosphoshikimate (R03460, EC 2.5.1.19). Catalysed by 3-phosphoshikimate 1-carboxyvinyltransferase: J159_01799.
7. 5-O-(1-Carboxyvinyl)-3-phosphoshikimate => Chorismate. 5-O-(1-Carboxyvinyl)-3-phosphoshikimate <=> Chorismate + Orthophosphate (R01714, EC 4.2.3.5). Catalysed by chorismate synthase: J159_02890.

Tryptophan biosynthesis, chorismate => tryptophan (module M00023, complete in this genome):
1. Chorismate => Anthranilate. Chorismate + Ammonia <=> Anthranilate + Pyruvate + H2O (R00985, EC 4.1.3.27). Catalysed by anthranilate synthase component I: J159_00596; anthranilate synthase component II: J159_00598. Alternatively: Chorismate + L-Glutamine <=> Anthranilate + Pyruvate + L-Glutamate (R00986, EC 4.1.3.27). Catalysed by anthranilate synthase component I: J159_00596; anthranilate synthase component II: J159_00598.
2. Anthranilate <=> N-(5-Phospho-D-ribosyl)anthranilate. N-(5-Phospho-D-ribosyl)anthranilate + Diphosphate <=> Anthranilate + 5-Phospho-alpha-D-ribose 1-diphosphate (R01073, EC 2.4.2.18). Catalysed by anthranilate phosphoribosyltransferase: J159_00600.
3. N-(5-Phospho-D-ribosyl)anthranilate <=> 1-(2-Carboxyphenylamino)-1-deoxy-D-ribulose 5-phosphate (R03509, EC 5.3.1.24). Catalysed by phosphoribosylanthranilate isomerase: J159_02883.
4. 1-(2-Carboxyphenylamino)-1-deoxy-D-ribulose 5-phosphate <=> Indoleglycerol phosphate. 1-(2-Carboxyphenylamino)-1-deoxy-D-ribulose 5-phosphate <=> Indoleglycerol phosphate + CO2 + H2O (R03508, EC 4.1.1.48). Catalysed by indole-3-glycerol phosphate synthase: J159_00601.
5. Indoleglycerol phosphate <=> L-Tryptophan. L-Serine + Indoleglycerol phosphate <=> L-Tryptophan + D-Glyceraldehyde 3-phosphate + H2O (R02722, EC 4.2.1.20). Catalysed by tryptophan synthase alpha chain: J159_02879; tryptophan synthase beta chain: J159_02881.

Phenylalanine biosynthesis, chorismate => phenylpyruvate => phenylalanine (module M00024, complete in this genome):
1. Chorismate <=> Prephenate (R01715, EC 5.4.99.5). Catalysed by chorismate mutase: J159_03804; chorismate mutase / prephenate dehydratase: J159_01798.
2. Prephenate => Phenylpyruvate. Prephenate <=> Phenylpyruvate + H2O + CO2 (R01373, EC 4.2.1.51, 4.2.1.91). Catalysed by cyclohexadienyl dehydratase: J159_00716; chorismate mutase / prephenate dehydratase: J159_01798.
3. Phenylpyruvate <=> L-Phenylalanine. L-Phenylalanine + 2-Oxoglutarate <=> Phenylpyruvate + L-Glutamate (R00694, EC 2.6.1.57, 2.6.1.9). Catalysed by histidinol-phosphate aminotransferase: J159_01974, J159_03582, J159_01776; aromatic-amino-acid transaminase: J159_00237.

Tyrosine biosynthesis, chorismate => HPP => tyrosine (module M00025, complete in this genome):
1. Chorismate <=> Prephenate. Reaction R01715 (J159_03804, J159_01798), as in step 1 of module M00024.
2. Prephenate <=> 3-(4-Hydroxyphenyl)pyruvate. Prephenate + NAD+ <=> 3-(4-Hydroxyphenyl)pyruvate + CO2 + NADH + H+ (R01728, EC 1.3.1.12). Catalysed by prephenate dehydrogenase: J159_01672.
3. 3-(4-Hydroxyphenyl)pyruvate <=> L-Tyrosine. L-Tyrosine + 2-Oxoglutarate <=> 3-(4-Hydroxyphenyl)pyruvate + L-Glutamate (R00734, EC 2.6.1.57, 2.6.1.9). Catalysed by histidinol-phosphate aminotransferase: J159_01974, J159_03582, J159_01776; aromatic-amino-acid transaminase: J159_00237.

Further reactions:
  Prephenate => L-Arogenate. Oxaloacetate + L-Arogenate <=> L-Aspartate + Prephenate (R01731, EC 2.6.1.57). Catalysed by aromatic-amino-acid transaminase: J159_00237.
  L-Arogenate => L-Phenylalanine. L-Arogenate <=> L-Phenylalanine + H2O + CO2 (R00691, EC 4.2.1.51, 4.2.1.91). Catalysed by cyclohexadienyl dehydratase: J159_00716; chorismate mutase / prephenate dehydratase: J159_01798.
  Chorismate => 3-Hydroxybenzoate. Chorismate <=> 3-Hydroxybenzoate + Pyruvate (R10597, EC 4.1.3.45). Catalysed by chorismate lyase / 3-hydroxybenzoate synthase: J159_04231.
  Indoleglycerol phosphate <=> Indole. Indoleglycerol phosphate <=> Indole + D-Glyceraldehyde 3-phosphate (R02340, EC 4.2.1.20). Catalysed by tryptophan synthase alpha chain: J159_02879; tryptophan synthase beta chain: J159_02881.
  Indole => L-Tryptophan. L-Serine + Indole <=> L-Tryptophan + H2O (R00674, EC 4.2.1.20). Catalysed by tryptophan synthase alpha chain: J159_02879; tryptophan synthase beta chain: J159_02881.
  L-Phenylalanine => L-Tyrosine. Tetrahydrobiopterin + L-Phenylalanine + Oxygen <=> Dihydrobiopterin + L-Tyrosine + H2O (R01795, EC 1.14.16.1). Catalysed by phenylalanine-4-hydroxylase: J159_00288.

Modules complete in this genome:
  Shikimate pathway, phosphoenolpyruvate + erythrose-4P => chorismate (M00022)
  Tryptophan biosynthesis, chorismate => tryptophan (M00023)
  Phenylalanine biosynthesis, chorismate => phenylpyruvate => phenylalanine (M00024)
  Tyrosine biosynthesis, chorismate => HPP => tyrosine (M00025)
